AGORA2 Escherichia coli P0304816 13: Tyrosine metabolism
Organism: Escherichia coli P0304816 13
16 reactions and 17 genes.

- 3-Hydroxyphenylacetate + H+ + NADH + O2 → (3,4-dihydroxyphenyl)acetate + H2O + NAD+ in the cytosol. 3-Hydroxyphenylacetate,NADH:oxygen oxidoreductase (3-hydroxylating) (EC 1.14.13.3), encoded by ECP030481613_RS01935.
- (3,4-dihydroxyphenyl)acetate + O2 → 5-Carboxymethyl-2-hydroxymuconate semialdehyde + H+ in the cytosol. 3,4-dihydroxyphenylacetate 2,3-dioxygenase (EC 1.13.11.15), encoded by ECP030481613_RS01905.
- 5-Carboxymethyl-2-hydroxymuconate semialdehyde + H2O + NAD+ → 5-Carboxymethyl-2-hydroxymuconate + 2 H+ + NADH in the cytosol. 4 carboxy 2 hydroxymuconate 6 semialdehyde dehydrogenase (EC 1.1.1.312), encoded by ECP030481613_RS01900.
- 5-Carboxymethyl-2-hydroxymuconate ⇌ 5-Carboxy-2-oxohept-3-enedioate in the cytosol. 5 carboxymethyl 2 hydroxymuconate delta isomerase (EC 5.3.3.10), encoded by ECP030481613_RS01910.
- 5-Carboxy-2-oxohept-3-enedioate + H+ → 2-Hydroxyhepta-2-4-dienedioate + CO2 in the cytosol. 5 carboxy 2 oxohept 3 enedioate decarboxylation (EC 4.1.1.68), encoded by ECP030481613_RS01895.
- 2-Hydroxyhepta-2-4-dienedioate ⇌ 2-Oxohept-3-ene-1,7-dioate in the cytosol. 2-hydroxyhepta-2,4-diene-1,7-dioate isomerase (EC 4.1.1.68), encoded by ECP030481613_RS01895.
- 2-Oxohept-3-ene-1,7-dioate + H2O → 2,4-Dihydroxyhept-2-enedioate in the cytosol. 2-oxo-hept-3-ene-1,7-dioate hydratase (EC 4.2.1.-), encoded by ECP030481613_RS01915.
- 2,4-Dihydroxyhept-2-enedioate → Pyruvate + Succinic semialdehyde in the cytosol. 2,4-dihydroxyhept-2-ene-1,7-dioic acid aldolase (EC 4.1.2.52), encoded by ECP030481613_RS01920.
- 4-hydroxyphenylacetate + H+ + NADH + O2 → (3,4-dihydroxyphenyl)acetate + H2O + NAD+ in the cytosol. 4-hydroxyphenylacetate,nadh[c]:oxygen oxidoreductase (3-hydroxylating) (EC 1.14.13.3), encoded by ECP030481613_RS01935.
- L-Arogenate + NAD+ ⇌ CO2 + NADH + L-tyrosine in the cytosol. Arogenate dehydrogenase (NAD+) (EC 1.3.1.43), encoded by 1116189.3.2737_10_23.peg.
- S-Adenosyl-L-methionine + NADPH + L-tyrosine ⇌ 5-Deoxyadenosine + H+ + Iminoglycine + L-methionine + NADP+ + p-Cresol in the cytosol. 2-iminoacetate synthase, encoded by 1116189.3.4295.peg.
- 2-Oxoglutarate + L-tyrosine ⇌ 3-(4-hydroxyphenyl)pyruvate + L-glutamate in the cytosol. Tyrosine Transaminase (EC 2.6.1.1, 2.6.1.5, 2.6.1.57, 2.6.1.9), encoded by 1116189.3.2180_20.peg or 1116189.3.4367_16.peg or 1116189.3.4731_21.peg or 1116189.3.4880_21.peg or 1116189.3.972_21.peg.
- 3-(4-hydroxyphenyl)pyruvate + O2 → CO2 + homogentisate in the cytosol. 4-Hydroxyphenylpyruvate:Oxygen Oxidoreductase (EC 1.13.11.27), encoded by ECP030481613_RS02895.
- NAD+ + Prephenate → 3-(4-hydroxyphenyl)pyruvate + CO2 + NADH in the cytosol. prephenate dehydrogenase (EC 1.3.1.12), encoded by 1116189.3.2737_10_23.peg.
- NADP+ + Prephenate → 3-(4-hydroxyphenyl)pyruvate + CO2 + NADPH in the cytosol. PrephenateNADP+ oxidoreductase(decarboxylating) (EC 1.3.1.13), encoded by ECP030481613_RS11180.
- H2O + O2 + Tyramine → (4-hydroxyphenyl)acetaldehyde + Hydrogen peroxide + Ammonium in the cytosol. Tyramine:Oxygen Oxidoreductase (Deaminating) (Flavin-Containing) (Cytosol) (EC 1.4.3.21, 1.4.3.4, 1.4.9.2, 1.4.99.4), encoded by ECP030481613_RS14890.

Genes: 1116189.3.4295.peg, ECP030481613_RS02895, ECP030481613_RS01935, ECP030481613_RS01900, ECP030481613_RS01895, ECP030481613_RS01910, ECP030481613_RS01920, ECP030481613_RS01905, 1116189.3.2737_10_23.peg, ECP030481613_RS01915, ECP030481613_RS11180, ECP030481613_RS14890, 1116189.3.2180_20.peg, 1116189.3.4367_16.peg, 1116189.3.4731_21.peg, 1116189.3.4880_21.peg, 1116189.3.972_21.peg